Lactobacillus plantarum strain FlyG8.1.2 (Tjmoutinho/Lactobacillus): Purine metabolism
Organism: Lactiplantibacillus plantarum
46 reactions and 43 genes.
The model file names no subsystems; reactions are grouped by the subsystem or pathway that their identifiers have in BiGG, VMH, KEGG or MetaCyc, so a group may be only a fragment of its pathway.

1. ATP phosphohydrolase (protein-secreting), EC 3.6.1.15, 3.6.1.3, 3.6.1.5
   H2O + ATP -> ADP + Phosphate + H+  (cytosol)
   Genes: 1590_._605_._peg_._1294 or 1590_._605_._peg_._3213

2. ATP:adenylylsulfate 3'-phosphotransferase, EC 2.7.1.25
   ATP + APS <-> ADP + 3-phosphoadenylylsulfate + H+  (cytosol)
   Genes: 1590_._605_._peg_._830

3. guanosine-3',5'-bis(diphosphate) 3'-diphosphohydrolase, EC 3.1.7.2
   H2O + Guanosine 3',5'-bis(diphosphate) -> PPi + GDP  (cytosol)
   Genes: 1590_._605_._peg_._2575

4. ATP:AMP phosphotransferase, EC 2.7.4.3
   ATP + AMP + H+ <-> 2 ADP  (cytosol)
   Genes: 1590_._605_._peg_._1210

5. 2'-Deoxyguanosine 5'-triphosphate:oxydized-thioredoxin 2'-oxidoreductase, EC 1.17.4.2
   GTP + trdrd -> H2O + dGTP + trdox  (cytosol)
   Genes: 1590_._605_._peg_._1002

6. ATP:dGDP phosphotransferase, EC 2.7.4.6
   ATP + dGDP <-> ADP + dGTP  (cytosol)
   Genes: 1590_._605_._peg_._1520

7. ATP:deoxyguanosine 5'-phosphotransferase, EC 2.7.1.113
   ATP + Deoxyguanosine <-> ADP + H+ + dGMP  (cytosol)
   Genes: ((1590_._605_._peg_._2333 or 1590_._605_._peg_._865) and (1590_._605_._peg_._2333 or 1590_._605_._peg_._865)) or (1590_._605_._peg_._2333 or 1590_._605_._peg_._865)

8. ATP:(d)GMP phosphotransferase, EC 2.7.4.12, 2.7.4.8
   ATP + H+ + dGMP <-> ADP + dGDP  (cytosol)
   Genes: 1590_._605_._peg_._49 or 1590_._605_._peg_._49

9. Adenosine ribohydrolase, EC 3.2.2.1, 3.2.2.7, 3.2.2.8
   H2O + Adenosine <-> D-Ribose + Adenine  (cytosol)
   Genes: 1590_._605_._peg_._2114

10. Xanthosine ribohydrolase, EC 3.2.2.1, 3.2.2.8
   H2O + Xanthosine <-> D-Ribose + XAN  (cytosol)
   Genes: 1590_._605_._peg_._2114

11. Inosine ribohydrolase, EC 3.2.2.1, 3.2.2.2, 3.2.2.8
   H2O + Inosine <-> D-Ribose + HYXN  (cytosol)
   Genes: 1590_._605_._peg_._2114

12. Guanosine ribohydrolase, EC 3.2.2.1, 3.2.2.8
   H2O + Guanosine <-> D-Ribose + Guanine  (cytosol)
   Genes: 1590_._605_._peg_._2114

13. GMP:diphosphate 5-phospho-alpha-D-ribosyltransferase, EC 2.4.2.22, 2.4.2.7, 2.4.2.8
   PRPP + Guanine -> PPi + H+ + GMP  (cytosol)
   Genes: 1590_._605_._peg_._1978

14. inosine-5'-phosphate:NADP+ oxidoreductase (aminating), EC 1.6.6.8, 1.7.1.7
   NADPH + 2 H+ + GMP -> NADP + NH3 + IMP  (cytosol)
   Genes: 1590_._605_._peg_._554

15. IMP:L-aspartate ligase (GDP-forming), EC 6.3.4.4
   GTP + L-Aspartate + IMP -> Phosphate + GDP + 2 H+ + Adenylosuccinate  (cytosol)
   Genes: 1590_._605_._peg_._553

16. N6-(1,2-dicarboxyethyl)AMP AMP-lyase (fumarate-forming), EC 4.3.2.2
   Adenylosuccinate <-> AMP + Fumarate  (cytosol)
   Genes: 1590_._605_._peg_._552 or 1590_._605_._peg_._552

17. 1-(5'-Phosphoribosyl)-5-amino-4-(N-succinocarboxamide)-imidazole AMP-lyase, EC 4.3.2.2
   SAICAR <-> H+ + Fumarate + AICAR  (cytosol)
   Genes: 1590_._605_._peg_._552 or 1590_._605_._peg_._552

18. 10-Formyltetrahydrofolate:5'-phosphoribosyl-5-amino-4-imidazolecarboxamide formyltransferase, EC 2.1.2.3
   10-Formyltetrahydrofolate + AICAR <-> Tetrahydrofolate + FAICAR  (cytosol)
   Genes: 1590_._605_._peg_._2883 and 1590_._605_._peg_._2883

19. 10-Formyltetrahydrofolate:5'-phosphoribosylglycinamide formyltransferase, EC 2.1.2.2
   10-Formyltetrahydrofolate + GAR <-> H+ + Tetrahydrofolate + N-Formyl-GAR  (cytosol)
   Genes: (1590_._605_._peg_._2884 or 1590_._605_._peg_._2885) or (1590_._605_._peg_._2884 or 1590_._605_._peg_._2885)

20. 5'-Phosphoribosylformylglycinamide:L-glutamine amido-ligase (ADP-forming), EC 6.3.5.3
   H2O + ATP + L-Glutamine + N-Formyl-GAR -> ADP + Phosphate + L-Glutamate + H+ + 5'-Phosphoribosylformylglycinamidine  (cytosol)
   Genes: 1590_._605_._peg_._2889 and 1590_._605_._peg_._2890 and 1590_._605_._peg_._2891

21. 2-(Formamido)-N1-(5-phosphoribosyl)acetamidine cyclo-ligase (ADP-forming), EC 6.3.3.1
   ATP + 5'-Phosphoribosylformylglycinamidine <-> ADP + Phosphate + H+ + AIR  (cytosol)
   Genes: 1590_._605_._peg_._2886 or 1590_._605_._peg_._2886

22. IMP 1,2-hydrolase (decyclizing), EC 2.1.2.3, 3.5.4.10
   H2O + IMP <-> FAICAR  (cytosol)
   Genes: 1590_._605_._peg_._2883 and 1590_._605_._peg_._2883

23. IMP:NAD+ oxidoreductase, EC 1.1.1.205
   H2O + NAD + IMP <-> NADH + H+ + XMP  (cytosol)
   Genes: 1590_._605_._peg_._487

24. ATP:GMP phosphotransferase, EC 2.7.4.8
   ATP + H+ + GMP <-> ADP + GDP  (cytosol)
   Genes: 1590_._605_._peg_._49 or 1590_._605_._peg_._49

25. IMP:diphosphate phospho-D-ribosyltransferase, EC 2.4.2.8
   PRPP + HYXN -> PPi + H+ + IMP  (cytosol)
   Genes: 1590_._605_._peg_._1978

26. XMP:pyrophosphate phosphoribosyltransferase, EC 2.4.2.22, 2.4.2.8
   PRPP + XAN -> PPi + H+ + XMP  (cytosol)
   Genes: 1590_._605_._peg_._1978 or 1590_._605_._peg_._1807

27. Adenine aminohydrolase, EC 3.5.4.2
   H2O + H+ + Adenine -> NH3 + HYXN  (cytosol)
   Genes: 1590_._605_._peg_._2448 or 1590_._605_._peg_._2449

28. AMP:diphosphate phospho-D-ribosyltransferase, EC 2.4.2.7, 2.4.2.8
   PRPP + Adenine -> PPi + AMP + H+  (cytosol)
   Genes: 1590_._605_._peg_._1392 or 1590_._605_._peg_._2088

29. 5-phosphoribosylamine:diphosphate phospho-alpha-D-ribosyltransferase (glutamate-amidating), EC 2.4.2.14
   H2O + L-Glutamine + PRPP -> PPi + L-Glutamate + H+ + 5-Phosphoribosylamine  (cytosol)
   Genes: (1590_._605_._peg_._2887 or 1590_._605_._peg_._2888) or 1590_._605_._peg_._88

30. 5-Phospho-D-ribosylamine:glycine ligase (ADP-forming), EC 6.3.4.13
   ATP + Glycine + 5-Phosphoribosylamine -> ADP + Phosphate + H+ + GAR  (cytosol)
   Genes: 1590_._605_._peg_._2882

31. ATP:GDP phosphotransferase, EC 2.7.4.6
   ATP + GDP <-> ADP + GTP  (cytosol)
   Genes: 1590_._605_._peg_._1520

32. 1-(5-Phosphoribosyl)-5-amino-4-carboxyimidazole:L-aspartate ligase (ADP-forming), EC 6.3.2.6
   ATP + L-Aspartate + 5'-Phosphoribosyl-4-carboxy-5-aminoimidazole -> ADP + Phosphate + H+ + SAICAR  (cytosol)
   Genes: 1590_._605_._peg_._2892 or 1590_._605_._peg_._2886

33. ATP:IDP phosphotransferase, EC 2.7.4.6
   ATP + IDP <-> ADP + ITP  (cytosol)
   Genes: 1590_._605_._peg_._1520

34. ADPribose ribophosphohydrolase, EC 3.6.1.-, 3.6.1.13, 3.6.1.21
   H2O + ADPribose -> AMP + 2 H+ + ribose-5-phosphate  (cytosol)
   Genes: 1590_._605_._peg_._1706

35. ATP:deoxyadenosine 5'-phosphotransferase, EC 2.7.1.76
   ATP + Deoxyadenosine <-> ADP + H+ + dAMP  (cytosol)
   Genes: (1590_._605_._peg_._2333 or 1590_._605_._peg_._865) and (1590_._605_._peg_._2333 or 1590_._605_._peg_._865)

36. ATP:dAMP phosphotransferase, EC 2.7.4.11, 2.7.4.3
   ATP + H+ + dAMP <-> ADP + dADP  (cytosol)
   Genes: 1590_._605_._peg_._1210

37. ATP:dADP phosphotransferase, EC 2.7.4.6
   ATP + dADP <-> ADP + dATP  (cytosol)
   Genes: 1590_._605_._peg_._1520

38. 2'-Deoxyadenosine 5'-diphosphate:oxidized-thioredoxin 2'-oxidoreductase, EC 1.17.4.1
   ADP + trdrd -> H2O + dADP + trdox  (cytosol)
   Genes: (1590_._605_._peg_._918 or 1590_._605_._peg_._919) and 1590_._605_._peg_._2843 and 1590_._605_._peg_._920

39. ATP:GTP 3'-diphosphotransferase, EC 2.7.6.5
   ATP + GTP <-> AMP + 2 H+ + Guanosine 5'-triphosphate,3'-diphosphate  (cytosol)
   Genes: 1590_._605_._peg_._2575 or (1590_._605_._peg_._1480 or 1590_._605_._peg_._1673)

40. 2',3'-Cyclic AMP 3'-nucleotidohydrolase, EC 3.1.4.16
   H2O + 2',3'-Cyclic AMP -> H+ + 3'-AMP  (cytosol)
   Genes: 1590_._605_._peg_._1128

41. 2',3'-Cyclic GMP 3'-nucleotidohydrolase, EC 3.1.4.16
   H2O + 2',3'-Cyclic GMP -> H+ + Gp  (cytosol)
   Genes: 1590_._605_._peg_._1128

42. ATP:adenosine 5'-phosphotransferase, EC 2.7.1.20, 2.7.1.74
   ATP + Adenosine <-> ADP + AMP + H+  (cytosol)
   Genes: 1590_._605_._peg_._739

43. 2'-Deoxyguanosine 5'-diphosphate:oxidized-thioredoxin 2'-oxidoreductase, EC 1.17.4.1
   GDP + trdrd -> H2O + dGDP + trdox  (cytosol)
   Genes: (1590_._605_._peg_._918 or 1590_._605_._peg_._919) and 1590_._605_._peg_._2843 and 1590_._605_._peg_._920

44. 5-Hydroxyisourate amidohydrolase, EC 3.5.2.17
   H2O + 5-Hydroxyisourate -> H+ + 5-Hydroxy-2-oxo-4-ureido-2,5-dihydro-1H-imidazole-5-carboxylate  (cytosol)
   Genes: 1590_._605_._peg_._2868

45. rxn04457
   5-Hydroxy-2-oxo-4-ureido-2,5-dihydro-1H-imidazole-5-carboxylate -> CO2 + (R)-Allantoin  (cytosol)

46. 2'-Deoxyadenosine 5'-triphosphate:oxydized-thioredoxin 2'-oxidoreductase, EC 1.17.4.2
   ATP + trdrd -> H2O + dATP + trdox  (cytosol)
   Genes: 1590_._605_._peg_._1002

Genes: 1590_._605_._peg_._1978, 1590_._605_._peg_._1294, 1590_._605_._peg_._3213, 1590_._605_._peg_._552, 1590_._605_._peg_._830, 1590_._605_._peg_._2575, 1590_._605_._peg_._554, 1590_._605_._peg_._1210, 1590_._605_._peg_._2448, 1590_._605_._peg_._2449, 1590_._605_._peg_._1002, 1590_._605_._peg_._2333, 1590_._605_._peg_._865, 1590_._605_._peg_._2114, 1590_._605_._peg_._1392, 1590_._605_._peg_._2088, 1590_._605_._peg_._2887, 1590_._605_._peg_._2888, 1590_._605_._peg_._88, 1590_._605_._peg_._1520, 1590_._605_._peg_._553, 1590_._605_._peg_._49, 1590_._605_._peg_._2892, 1590_._605_._peg_._2886, 1590_._605_._peg_._1807, 1590_._605_._peg_._2883, 1590_._605_._peg_._1706, 1590_._605_._peg_._2882, 1590_._605_._peg_._918, 1590_._605_._peg_._919, 1590_._605_._peg_._2843, 1590_._605_._peg_._920, 1590_._605_._peg_._1480, 1590_._605_._peg_._1673, 1590_._605_._peg_._1128, 1590_._605_._peg_._487, 1590_._605_._peg_._2889, 1590_._605_._peg_._2890, 1590_._605_._peg_._2891, 1590_._605_._peg_._739, 1590_._605_._peg_._2868, 1590_._605_._peg_._2884, 1590_._605_._peg_._2885